CP061335 (sDiegoMart/coralme): Glycolysis / Gluconeogenesis
Organism: an organism or community that the file does not name
15 reactions and 16 genes.
The model file names no subsystems; reactions are grouped by the subsystem or pathway that their identifiers have in BiGG, VMH, KEGG or MetaCyc, so a group may be only a fragment of its pathway.

- D-Glycerate 2-phosphate ⇌ H2O + Phosphoenolpyruvate in the cytosol. Enolase (EC 4.2.1.11), encoded by G_PA14_17320 [ICJ54_07875]. Rhea 10164, 10165; KEGG R00658; MetaNetX MNXR97932.
- ADP + H+ + Phosphoenolpyruvate → ATP + Pyruvate in the cytosol. Pyruvate kinase (EC 2.7.1.40), encoded by G_PA14_45050 [ICJ54_19695] or G_PA14_56240 [ICJ54_22520]. Rhea 18157, 18158; KEGG R00200; MetaNetX MNXR103371.
- ATP + H2O + Pyruvate → Phosphate + 2 H+ + AMP + Phosphoenolpyruvate in the cytosol. Phosphoenolpyruvate synthase (EC 2.7.9.2), encoded by G_PA14_41670 [ICJ54_09915]. Rhea 11364, 11365; KEGG R00199; MetaNetX MNXR103140.
- D-Fructose 1,6-bisphosphate ⇌ Dihydroxyacetone phosphate + Glyceraldehyde 3-phosphate in the cytosol. Fructose-bisphosphate aldolase (EC 4.1.2.13), encoded by G_PA14_07230 [ICJ54_25445]. Rhea 14729, 14730; KEGG R01068; MetaNetX MNXR99459.
- Dihydroxyacetone phosphate ⇌ Glyceraldehyde 3-phosphate in the cytosol. Triose-phosphate isomerase (EC 5.3.1.1), encoded by G_PA14_62830 [ICJ54_23905]. Rhea 18585, 18586; KEGG R01015; MetaNetX MNXR104918.
- Phosphate + NAD+ + Glyceraldehyde 3-phosphate ⇌ H+ + NADH + 3-Phospho-D-glyceroyl phosphate in the cytosol. Glyceraldehyde-3-phosphate dehydrogenase (EC 1.2.1.12, 1.2.1.59), encoded by G_PA14_22890 [ICJ54_07040] or G_PA14_25250 [ICJ54_10265]. Rhea 10300, 10301; KEGG R01061; MetaNetX MNXR100040.
- ATP + 3-Phospho-D-glycerate ⇌ ADP + 3-Phospho-D-glyceroyl phosphate in the cytosol. Phosphoglycerate kinase (EC 2.7.2.3), encoded by G_PA14_07190 [ICJ54_25460]. Rhea 14801, 14802; KEGG R01512; MetaNetX MNXR102538.
- H2O + NADP+ + Glyceraldehyde 3-phosphate → 2 H+ + NADPH + 3-Phospho-D-glycerate in the cytosol. D-glyceraldehyde 3-phosphate:NADP+ oxidoreductase (EC 1.2.1.9, 1.2.1.12), encoded by G_PA14_34600 [ICJ54_16060] or G_PA14_25250 [ICJ54_10265].
- D-Glycerate 2-phosphate ⇌ 3-Phospho-D-glycerate in the cytosol. Phosphoglycerate mutase (EC 5.4.2.1, 5.4.2.11, 5.4.2.12), encoded by G_PA14_67770 [ICJ54_00055]. Rhea 15901, 15902; KEGG R01518; MetaNetX MNXR102547.
- H2O + D-Fructose 1,6-bisphosphate → Phosphate + D-Fructose 6-phosphate in the cytosol. Fructose-bisphosphatase (EC 3.1.3.11), encoded by G_PA14_67490 [ICJ54_25855]. Rhea 11064, 11065; MetaNetX MNXR99465.
- D-Glucose 6-phosphate ⇌ D-Fructose 6-phosphate in the cytosol. Glucose-6-phosphate isomerase (EC 5.3.1.9), encoded by G_PA14_62620 [ICJ54_23820]. MetaNetX MNXR102535.
- ATP + D-Glucose → ADP + H+ + D-Glucose 6-phosphate in the cytosol. Hexokinase (D-glucose:ATP) (EC 2.7.1.1, 2.7.1.2), encoded by G_PA14_22930 [PA14_22930]. Rhea 17825, 17826; KEGG R00299; MetaNetX MNXR100612.
- Phosphate + Glycogen → D-Glucose 1-phosphate in the cytosol. Glycogen phosphorylase (EC 2.4.1.1), encoded by G_PA14_36840 [ICJ54_25860]. MetaNetX MNXR100214.
- ATP + H+ + D-Glucose 1-phosphate → Diphosphate + ADPglucose in the cytosol. Glucose-1-phosphate adenylyltransferase (EC 2.7.7.27), no gene assigned. Rhea 12123, 12122; KEGG R00948; MetaNetX MNXR100243.
- ADPglucose → ADP + H+ + Glycogen in the cytosol. Glycogen synthase (ADPGlc) (EC 2.4.1.21), encoded by G_PA14_36570 [ICJ54_18460]. MetaNetX MNXR100223.

Genes: G_PA14_17320, G_PA14_07230, G_PA14_67490, G_PA14_22890, G_PA14_25250, G_PA14_36840, G_PA14_36570, G_PA14_22930, G_PA14_62620, G_PA14_07190, G_PA14_67770, G_PA14_41670, G_PA14_45050, G_PA14_56240, G_PA14_62830, G_PA14_34600